484882.0 (lanl/friendlyNets): Phenylalanine, tyrosine and tryptophan biosynthesis
Organism: Falsiroseomonas stagni
20 reactions and 20 genes.
The model file names no subsystems; reactions are grouped by the subsystem or pathway that their identifiers have in BiGG, VMH, KEGG or MetaCyc, so a group may be only a fragment of its pathway.

1. Shikimate:NADP+ 3-oxidoreductase (rxn01740_c0), EC 1.1.1.25, 1.1.1.282
   Shikimate + NADP <-> 3-Dehydroshikimate + NADPH + H+  (cytosol)
   Genes: SFK38165.1 or SFK60613.1 or SFK51477.1

2. L-arogenate hydro-lyase (decarboxylating; L-phenylalanine-forming) (rxn00490_c0), EC 4.2.1.51, 4.2.1.91
   Pretyrosine + H+ -> H2O + CO2 + L-Phenylalanine  (cytosol)
   Genes: SFK97406.1

3. Phosphoenolpyruvate:D-erythrose-4-phosphate C-(1-carboxyvinyl)transferase (phosphate hydrolysing, 2-carboxy-2-oxoethyl-forming) (rxn01332_c0), EC 2.5.1.54, 4.1.2.15
   H2O + Phosphoenolpyruvate + D-Erythrose4-phosphate -> Phosphate + DAHP  (cytosol)
   Genes: SFK30728.1

4. 2-Dehydro-3-deoxy-D-arabino-heptonate 7-phosphate phosphate-lyase (cyclyzing) (rxn02212_c0), EC 4.2.3.4
   DAHP -> 5-Dehydroquinate + Phosphate  (cytosol)
   Genes: SFK29539.1

5. 3-Dehydroquinate hydro-lyase (rxn02213_c0), EC 4.2.1.10
   5-Dehydroquinate -> H2O + 3-Dehydroshikimate  (cytosol)
   Genes: SFK54045.1 or SFK91447.1

6. L-arogenate:NAD+ oxidoreductase (rxn00525_c0), EC 1.3.1.43, 1.3.1.79
   NAD + Pretyrosine -> NADH + CO2 + L-Tyrosine  (cytosol)
   Genes: SFK20792.1

7. ATP:shikimate 3-phosphotransferase (rxn01739_c0), EC 2.7.1.71
   ATP + Shikimate -> ADP + H+ + 3-phosphoshikimate  (cytosol)

8. Phosphoenolpyruvate:3-phosphoshikimate 5-O-(1-carboxyvinyl)-transferase (rxn02476_c0), EC 2.5.1.19
   3-phosphoshikimate + Phosphoenolpyruvate <-> Phosphate + 5-O--1-Carboxyvinyl-3-phosphoshikimate  (cytosol)
   Genes: SFK20792.1 or SFK54787.1

9. 5-O-(1-Carboxyvinyl)-3-phosphoshikimate phosphate-lyase (chorismate-forming) (rxn01255_c0), EC 4.2.3.5
   5-O--1-Carboxyvinyl-3-phosphoshikimate -> Phosphate + Chorismate  (cytosol)
   Genes: SFK90599.1

10. Chorismate pyruvate-lyase (amino-accepting) (rxn00727_c0), EC 4.1.3.27
   L-Glutamine + Chorismate -> Anthranilate + Pyruvate + L-Glutamate + H+  (cytosol)
   Genes: SFK87411.1 and SFK87512.1

11. N-(5-Phospho-D-ribosyl)anthranilate:pyrophosphate phosphoribosyl-transferase (rxn00791_c0), EC 2.4.2.18
   Anthranilate + PRPP -> PPi + H+ + N-5-phosphoribosyl-anthranilate  (cytosol)
   Genes: SFK87523.1

12. N-(5-Phospho-beta-D-ribosyl)anthranilate ketol-isomerase (rxn02508_c0), EC 5.3.1.24
   N-5-phosphoribosyl-anthranilate <-> 1-(2-carboxyphenylamino)-1-deoxyribulose 5-phosphate  (cytosol)
   Genes: SFK54405.1

13. 1-(2-Carboxyphenylamino)-1-deoxy-D-ribulose-5-phosphate carboxy-lyase(cyclizing) (rxn02507_c0), EC 4.1.1.48
   H+ + 1-(2-carboxyphenylamino)-1-deoxyribulose 5-phosphate -> H2O + CO2 + Indoleglycerol phosphate  (cytosol)
   Genes: SFK87530.1

14. (1S,2R)-1-C-(indol-3-yl)glycerol 3-phosphate D-glyceraldehyde-3-phosphate-lyase (rxn01682_c0), EC 4.1.2.8, 4.2.1.20
   Indoleglycerol phosphate <-> Glyceraldehyde3-phosphate + indol  (cytosol)
   Genes: SFK54427.1 and SFK54437.1

15. L-serine hydro-lyase (adding indole; L-tryptophan-forming) (rxn00474_c0), EC 4.2.1.122, 4.2.1.20
   L-Serine + indol -> L-Tryptophan + H2O  (cytosol)
   Genes: SFK54427.1 and SFK54437.1

16. Chorismate pyruvatemutase (rxn01256_c0), EC 5.4.99.5
   Chorismate -> Prephenate  (cytosol)
   Genes: SFK99000.1 or SFK19433.1

17. Prephenate:NAD+ oxidoreductase(decarboxylating) (rxn01268_c0), EC 1.3.1.12
   Prephenate + NAD -> p-hydroxyphenylpyruvate + NADH + CO2  (cytosol)
   Genes: SFK20792.1 or SFK54787.1

18. Prephenate:NADP+ oxidoreductase(decarboxylating) (rxn01269_c0), EC 1.3.1.13
   NADP + Prephenate -> NADPH + CO2 + p-hydroxyphenylpyruvate  (cytosol)
   Genes: SFK20792.1

19. prephenate hydro-lyase (decarboxylating; phenylpyruvate-forming) (rxn01000_c0), EC 4.2.1.51, 4.2.1.91
   H+ + Prephenate -> H2O + CO2 + Phenylpyruvate  (cytosol)
   Genes: SFK99000.1 or SFK19433.1 or SFK97406.1

20. chorismate pyruvate-lyase (amino-accepting; anthranilate-forming) (rxn00726_c0), EC 4.1.3.27
   NH3 + Chorismate -> H2O + Pyruvate + H+ + Anthranilate  (cytosol)
   Genes: SFK87411.1 and SFK87512.1